CoA synthesis in Parabacteroides goldsteinii dnLKV18
Subsystem of AGORA2 Parabacteroides goldsteinii dnLKV18, a genome-scale metabolic model of Parabacteroides goldsteinii dnLKV18, version 2.01. It holds 12 reactions and 17 genes.
Reactions are grouped by the subsystem they have in other AGORA2 strains.

- apoprotein + CoA → acyl carrier protein + H+ + adenosine 3,5-bismonophosphate(4-) in the cytoplasm. acyl-carrier protein synthase (EC 2.7.8.7), encoded by g.31352.CDS.366. MetaNetX MNXR81542.
- ATP + pantetheine ⇌ ADP + H+ + Pantetheine 4-phosphate in the cytoplasm. ATP:Pantothenate 4-Phosphotransferase (EC 2.7.1.33), encoded by 1235789.3.1008_8.peg or 1235789.3.2194_9.peg. MetaNetX MNXR5843.
- ATP + H+ + Pantetheine 4-phosphate → Dephospho-CoA + Diphosphate in the cytoplasm. Phosphopantetheine Adenylyltransferase (Ec 2.7.7.3), encoded by 1235789.3.1998_16.peg or 1235789.3.2463_16.peg or 1235789.3.2965_16.peg or 1235789.3.3627_16.peg or 1235789.3.3953_15.peg or 1235789.3.5065_16.peg. MetaNetX MNXR4514.
- ATP + Dephospho-CoA → ADP + CoA + H+ in the cytoplasm. Dephospho Coenzyme A Kinase (EC 2.7.1.24), encoded by 1235789.3.2232_12.peg. Rhea 18248; KEGG R00130; MetaNetX MNXR97762.
- 2-Dehydropantoate ⇌ 3-methyl-2-oxobutanoate + formaldehyde in the cytoplasm. 2 dehydropantoate formaldehyde lyase 3 methyl 2 oxobutanoate forming, encoded by g.31352.CDS.2502 or g.31352.CDS.4724. MetaNetX MNXR7147.
- 3-methyl-2-oxobutanoate + H2O + 5,10-Methylenetetrahydrofolate → 2-Dehydropantoate + 5,6,7,8-Tetrahydrofolate in the cytoplasm. 3-methyl-2-oxobutanoate hydroxymethyltransferase (EC 2.1.2.11), encoded by 1235789.3.409.peg. MetaNetX MNXR3626.
- 2-Dehydropantoate + H+ + NADPH → NADP+ + (R)-Pantoate in the cytoplasm. 2-dehydropantoate 2-reductase (EC 1.1.1.169), encoded by 1235789.3.1816.peg.
- beta-alanine + ATP + (R)-Pantoate → AMP + H+ + (R)-Pantothenate + Diphosphate in the cytoplasm. pantothenate synthase (EC 6.3.2.1), encoded by 1235789.3.5191.peg. MetaNetX MNXR4088.
- ATP + (R)-Pantothenate → D-4-Phosphopantothenate + ADP + H+ in the cytoplasm. Pantothenate Kinase (EC 2.7.1.33), encoded by 1235789.3.1008_8.peg or 1235789.3.2194_9.peg. Rhea 16376; KEGG R03018; MetaNetX MNXR103050.
- D-4-Phosphopantothenate + ATP + L-cysteine → N-((R)-4-Phosphopantothenoyl)-L-cysteine + AMP + H+ + Diphosphate in the cytoplasm. Phosphopantothenate-Cysteine Ligase (EC 6.3.2.-, 6.3.2.5), encoded by 1235789.3.peg.1175. Rhea 25159; KEGG R04230; MetaNetX MNXR103120.
- N-((R)-4-Phosphopantothenoyl)-L-cysteine + H+ → CO2 + Pantetheine 4-phosphate in the cytoplasm. Phosphopantothenoylcysteine Decarboxylase (EC 4.1.1.36), encoded by 1235789.3.1175.peg. Rhea 16796; KEGG R03269; MetaNetX MNXR103098.
- D-4-Phosphopantothenate + CTP + L-cysteine → N-((R)-4-Phosphopantothenoyl)-L-cysteine + CMP + H+ + Diphosphate in the cytoplasm. (R)-4-Phosphopantothenate:L-Cysteine Ligase Ec:6.3.2.5, encoded by 1235789.3.1175.peg. MetaNetX MNXR4400.

Genes: g.31352.CDS.2502, g.31352.CDS.4724, g.31352.CDS.366, 1235789.3.2232_12.peg, 1235789.3.1816.peg, 1235789.3.409.peg, 1235789.3.5191.peg, 1235789.3.1008_8.peg, 1235789.3.2194_9.peg, 1235789.3.1175.peg, 1235789.3.peg.1175, 1235789.3.1998_16.peg, 1235789.3.2463_16.peg, 1235789.3.2965_16.peg, 1235789.3.3627_16.peg, 1235789.3.3953_15.peg, 1235789.3.5065_16.peg